One subsystem of AGORA2 Escherichia coli KTE4, a genome-scale metabolic model of Escherichia coli KTE4, version 2.01: 13 reactions and 8 genes.

1. N-Acetyl-D-galactosaminyl-(N-acetylneuraminyl)-D-galactosyl-D-glucosylceramide Hydrolase
   N-Acetyl-D-galactosaminyl-1,4-beta-N-acetylneuraminyl-2,3-alpha-D- galactosyl-1,4-beta-D-glucosylceramide + H2O <-> N-acetylneuraminate + GA2  (cytosol)
   Genes: WP_000871492.1

2. (N-Acetylneuraminyl)-D-galactosyl-D-glucosylceramide hydrolase
   beta-D-Galactosyl-1,4-beta-D-glucosylceramide + N-acetylneuraminate <-> alpha-N-acetylneuraminosyl-(2->3)-beta-D-galactosyl-(1->4)-beta-D-glucosylceramide(1-) + H2O  (cytosol)
   Genes: WP_000871492.1

3. beta-D-Galactosyl-1,4-beta-D-glucosylceramide galactohydrolase
   beta-D-Galactosyl-1,4-beta-D-glucosylceramide + H2O <-> D-Galactose + D-glucosyl-N-acylsphingosine  (cytosol)
   Genes: WP_000177872.1 or WCC_RS20440

4. beta-D-Galactosyl-1,4-beta-D-glucosylceramide galactohydrolase
   beta-D-Galactosyl-1,4-beta-D-glucosylceramide + H2O <-> beta D-Galactose + D-glucosyl-N-acylsphingosine  (cytosol)
   Genes: WCC_RS20440 or WP_000177872.1

5. Phosphatidate Phosphatase, EC 3.1.3.4
   ceramide 1-phosphate(2-) + H2O -> N-acylsphingosine + phosphate  (cytosol)
   Genes: WP_001513821.1

6. Sphingomyelin Synthase (Homo Sapiens)
   N-acylsphingosine + Phosphatidylcholine -> diglyceride + sphingomyelin betaine  (cytosol)
   Genes: WP_000461633.1

7. Sphingomyelin Phosphodiesterase, EC 3.1.4.12
   H2O + sphingomyelin betaine -> choline phosphate(1-) + N-acylsphingosine + H+  (cytosol)
   Genes: WCC_RS00410

8. S-Adenosyl-L-Methionine:Phosphodimethylethanolamine N-Methyltransferase, EC 2.1.1.103
   Phosphodimethylethanolamine + S-Adenosyl-L-methionine <-> S-Adenosyl-L-homocysteine + choline phosphate(1-)  (cytosol)
   Genes: WP_000139093.1

9. S-Adenosyl-L-Methionine:Methylethanolamine Phosphate N-Methyltransferase, EC 2.1.1.103
   N-methylethanolaminium phosphate(1-) + S-Adenosyl-L-methionine <-> Phosphodimethylethanolamine + S-Adenosyl-L-homocysteine + 2 H+  (cytosol)
   Genes: WP_000139093.1

10. Phosphatidate Phosphatase, EC 3.1.3.4
   H2O + sphingosine 1-phosphate(1-) -> phosphate + sphingosine(1+)  (cytosol)
   Genes: WP_001513821.1

11. Sialidase, Cytosol (Neu2)
   N-acetylneuraminosyl-D-galactosyl-N-acetyl-D-galactosaminyl-(N-acetylneuraminosyl)-D-galactosyl-D-glucosylceramide dianion + H2O -> N-acetylneuraminate + ganglioside GM1  (cytosol)
   Genes: WP_000871492.1

12. Serine C-Palmitoyltransferase, EC 2.3.1.50
   H+ + Palmitoyl-CoA (n-C16:0CoA) + L-serine -> (2S)-1-hydroxy-3-oxooctadecan-2-aminium + CO2 + CoA  (cytosol)
   Genes: WP_000184865.1

13. 3-Sn-Phosphatidate Phosphohydrolase Sphingolipid Metabolism, EC 3.1.3.4
   H2O + (2S,3R)-2-azaniumyl-3-hydroxyoctadecyl phosphate -> phosphate + sphinganine(1+)  (cytosol)
   Genes: WP_001513821.1

Genes: WP_000871492.1, WP_000177872.1, WCC_RS20440, WP_001513821.1, WCC_RS00410, WP_000184865.1, WP_000461633.1, WP_000139093.1

Subsystem: Sphingolipid metabolism